BiGGr 562_13780: Murein Recycling
Organism: Escherichia coli (genome 562.13780)
5 reactions and 5 genes.
The model file names no subsystems; reactions are grouped by the subsystem or pathway that their identifiers have in BiGG, VMH, KEGG or MetaCyc, so a group may be only a fragment of its pathway.

reaction | equation | compartment | EC | gene rule | PMID
ACGAMK: N-acetylglucosamine kinase | N-acetyl-D-glucosamine + ATP(4-) -> N-acetyl-D-glucosamine 6-phosphate(2-) + ADP(3-) + hydron | cytosol | 2.7.1.59 | COJAGOOJ_02240 | -
ALAGLUE: L-alanyl-gamma-glutamate epimerase | L-alanyl-D-glutamate(1-) <-> L-alanyl-L-glutamate(1-) | cytosol | 5.1.1.20 | COJAGOOJ_02049 | -
LALGP: L-alanyl-gamma-L-glutamate peptidase | L-alanyl-L-glutamate(1-) + H2O -> L-alanine + L-glutamate(1-) | cytosol | 3.4.13.18 | COJAGOOJ_03109 | -
ANHMK: 1,6-anhydrous-N-Acetylmuramate kinase | 1,6-anhydro-N-acetyl-beta-muramate + ATP(4-) + H2O -> N-acetyl-beta-muramate 6-phosphate + ADP(3-) + hydron | cytosol | - | COJAGOOJ_01707 | -
ALAALAD: D-alanine-D-alanine dipeptidase | D-alanyl-D-alanine zwitterion + H2O -> 2 D-alanine | cytosol | 3.4.13.22 | COJAGOOJ_01918 | -

Genes: COJAGOOJ_02240, COJAGOOJ_02049, COJAGOOJ_03109, COJAGOOJ_01707, COJAGOOJ_01918